One subsystem of AGORA2 Aliivibrio fischeri ES114, a genome-scale metabolic model of Aliivibrio fischeri ES114, version 2.01: 19 reactions and 24 genes.

- L-aspartate + ATP => 4-Phospho-L-aspartate + ADP in the cytosol. aspartate kinase, irreversible, encoded by Aliivibrio_fischeri_ES114__.RAST.CDS.2320 or Aliivibrio_fischeri_ES114__.RAST.CDS.2175 or Aliivibrio_fischeri_ES114__.RAST.CDS.535 or Aliivibrio_fischeri_ES114__.RAST.CDS.332.
- L-Aspartate 4-semialdehyde + NADP+ + phosphate <=> 4-Phospho-L-aspartate + H+ + NADPH in the cytosol. aspartate-semialdehyde dehydrogenase (EC 1.2.1.11), encoded by Aliivibrio_fischeri_ES114__.RAST.CDS.1680 or Aliivibrio_fischeri_ES114__.RAST.CDS.1736.
- Choline sulfate + H2O => Choline + H+ + sulfate in the cytosol. Choline sulfate sulfohydrolase (EC 3.1.6.6), encoded by Aliivibrio_fischeri_ES114__.RAST.CDS.137.
- L-homoserine + NAD+ <=> L-Aspartate 4-semialdehyde + H+ + NADH in the cytosol. homoserine dehydrogenase (NADH) (EC 1.1.1.3), encoded by Aliivibrio_fischeri_ES114__.RAST.CDS.2320 or Aliivibrio_fischeri_ES114__.RAST.CDS.2175.
- L-homoserine + NADP+ <=> L-Aspartate 4-semialdehyde + H+ + NADPH in the cytosol. homoserine dehydrogenase (NADPH) (EC 1.1.1.3), encoded by Aliivibrio_fischeri_ES114__.RAST.CDS.2175 or Aliivibrio_fischeri_ES114__.RAST.CDS.2320.
- ATP + L-homoserine => ADP + H+ + O-phosphonato-L-homoserine(2-) in the cytosol. homoserine kinase (EC 2.7.1.39), encoded by Aliivibrio_fischeri_ES114__.RAST.CDS.2174.
- H2O + O-phosphonato-L-homoserine(2-) => phosphate + L-threonine in the cytosol. Threonine Synthase (EC 4.2.3.1), encoded by Aliivibrio_fischeri_ES114__.RAST.CDS.1490 or Aliivibrio_fischeri_ES114__.RAST.CDS.2173.
- L-threonine => Acetaldehyde + Glycine in the cytosol. Threonine aldolase, encoded by Aliivibrio_fischeri_ES114__.RAST.CDS.3120.
- Glycine + H+ + Lipoylprotein => S-Aminomethyldihydrolipoylprotein + CO2 in the cytosol. glycine-cleavage complex (EC 1.4.4.2), encoded by Aliivibrio_fischeri_ES114__.RAST.CDS.3340.
- S-Aminomethyldihydrolipoylprotein + 5,6,7,8-Tetrahydrofolate => Dihydrolipolprotein + 5,10-Methylenetetrahydrofolate + Ammonium in the cytosol. glycine cleavage complex (EC 2.1.2.10), encoded by Aliivibrio_fischeri_ES114__.RAST.CDS.3337 and Aliivibrio_fischeri_ES114__.RAST.CDS.3339.
- Dihydrolipolprotein + NAD+ => H+ + Lipoylprotein + NADH in the cytosol. glycine-cleavage complex (EC 1.8.1.4), encoded by Aliivibrio_fischeri_ES114__.RAST.CDS.2355 or (Aliivibrio_fischeri_ES114__.RAST.CDS.3340 and Aliivibrio_fischeri_ES114__.RAST.CDS.3339) or (unknown gene and Aliivibrio_fischeri_ES114__.RAST.CDS.3339 and unknown gene).
- Acetyl-CoA + Glycine <=> L-2-amino-3-oxobutanoic acid + CoA in the cytosol. glycine C-acetyltransferase (EC 2.3.1.29), encoded by Aliivibrio_fischeri_ES114__.RAST.CDS.3041.
- NAD+ + L-threonine => L-2-amino-3-oxobutanoic acid + H+ + NADH in the cytosol. L-threonine dehydrogenase (EC 1.1.1.103), encoded by Aliivibrio_fischeri_ES114__.RAST.CDS.3040.
- L-threonine => 2-Oxobutanoate + Ammonium in the cytosol. L-Threonine Deaminase (EC 4.3.1.19), encoded by Aliivibrio_fischeri_ES114__.RAST.CDS.2603.
- 3-Phospho-D-glycerate + NAD+ <=> 3-phosphonatooxypyruvate(3-) + H+ + NADH in the cytosol. 3-Phospho-D-glycerateNAD+ 2-oxidoreductase (EC 1.1.1.95), encoded by Aliivibrio_fischeri_ES114__.RAST.CDS.2161.
- 3-phosphonatooxypyruvate(3-) + L-glutamate => 2-Oxoglutarate + O-Phospho-L-serine in the cytosol. Phosphoserine Transaminase (EC 2.6.1.52), encoded by Aliivibrio_fischeri_ES114__.RAST.CDS.902.
- H2O + O-Phospho-L-serine => phosphate + L-serine in the cytosol. Phosphoserine Phosphatase (L-Serine) (EC 3.1.3.3), encoded by Aliivibrio_fischeri_ES114__.RAST.CDS.3744 or Aliivibrio_fischeri_ES114__.RAST.CDS.504.
- L-serine + 5,6,7,8-Tetrahydrofolate => Glycine + H2O + 5,10-Methylenetetrahydrofolate in the cytosol. glycine hydroxymethyltransferase, encoded by Aliivibrio_fischeri_ES114__.RAST.CDS.697.
- Pyruvate + L-serine <=> L-alanine + 3-hydroxypyruvate in the cytosol. serine-pyruvate aminotransferase (EC 2.6.1.51), encoded by Aliivibrio_fischeri_ES114__.RAST.CDS.333 and Aliivibrio_fischeri_ES114__.RAST.CDS.333.

Subsystem: Glycine, serine, alanine, and threonine metabolism